One subsystem of Model Exported from COBRA Toolbox (emilpaulitz/PCM), a genome-scale metabolic model of an organism or community that the file does not name: 8 reactions and 8 genes.

1. ATP:carbamate phosphotransferase, EC 6.3.5.5
   Adenosine 5-triphosphate + Carbamate <=> Adenosine 5-diphosphate + H+, proton + Carbamoyl phosphate  (chloroplast)
   Genes: ATSus_1_1G36630 or ATSus_1_3G36840

2. L-glutamate:ferredoxin oxidoreductase (transaminating), EC 1.4.7.1
   alpha-Ketoglutarate, 2-Oxoglutarate + Glutamine + 2 H+, proton + 2 Reduced ferredoxin => 2 Glutamate + 2 Oxidized ferredoxin  (chloroplast)
   Genes: ATSus_1_2G40180 or ATSus_1_5G13010 or ATSus_1_5G52260

3. L-glutamate:NADP+ oxidoreductase (deaminating), EC 1.4.1.13, 1.4.1.3, 1.4.1.4
   H2O, water + NADP+ + Glutamate <=> NADPH + Ammonia + alpha-Ketoglutarate, 2-Oxoglutarate + H+, proton  (chloroplast)
   Note: Imported from aragem model, gpr from Uniprot

4. L-glutamate:NAD+ oxidoreductase (transaminating), EC 1.4.1.14
   NADH + alpha-Ketoglutarate, 2-Oxoglutarate + Glutamine + H+, proton => NAD+ + 2 Glutamate  (chloroplast)
   Genes: ATSus_1_5G52260

5. L-glutamate:NAD+ oxidoreductase (deaminating), EC 1.4.1.14, 1.4.1.2, 1.4.1.3
   H2O, water + NAD+ + Glutamate <=> NADH + Ammonia + alpha-Ketoglutarate, 2-Oxoglutarate + H+, proton  (chloroplast)
   Genes: At5g53460
   Note: Imported from aragem model, gpr from Uniprot

6. L-glutamate:NADP+ oxidoreductase (transaminating), EC 1.4.1.13
   NADPH + alpha-Ketoglutarate, 2-Oxoglutarate + Glutamine + H+, proton => NADP+ + 2 Glutamate  (chloroplast)
   Genes: ATSus_1_5G52260

7. carbonate hydro-lyase (carbon-dioxide-forming), EC 4.2.1.1
   H+, proton + Bicarbonate <=> H2O, water + CO2, carbon dioxide  (chloroplast)
   Genes: ATSus_1_3G10560

8. carbon-dioxide:ammonia ligase (ADP-forming,carbamate-phosphorylating), EC 6.3.4.16
   H2O, water + 2 Adenosine 5-triphosphate + CO2, carbon dioxide + Ammonia => 2 Adenosine 5-diphosphate + Orthophosphate + 3 H+, proton + Carbamoyl phosphate  (chloroplast)
   Genes: At1g29900
   Note: Imported from aragem model, gpr from Uniprot

Genes: ATSus_1_2G40180, ATSus_1_5G13010, ATSus_1_5G52260, ATSus_1_1G36630, ATSus_1_3G36840, ATSus_1_3G10560, At1g29900, At5g53460

Subsystem: Nitrogen metabolism